Cardiolipin Biosynthesis CL(a-13:0/a-13:0/a-15:0/i-19:0) (SMP0043692, PW044596)

Organism: Homo sapiens
Category: Disease

Summary:
Cardiolipin (CL) is an important component of the inner mitochondrial membrane where it constitutes about 20% of the total lipid composition. It is essential for the optimal function of numerous enzymes that are involved in mitochondrial energy metabolism. (Wikipedia) Cardiolipin biosynthesis occurs mainly in the mitochondria, but there also exists an alternative synthesis route for CDP-diacylglycerol that takes place in the endoplasmic reticulum. This second route may supplement this pathway. All membrane-localized enzymes are coloured dark green in the image. First, dihydroxyacetone phosphate (or glycerone phosphate) from glycolysis is used by the cytosolic enzyme glycerol-3-phosphate dehydrogenase [NAD(+)] to synthesize sn-glycerol 3-phosphate. Second, the mitochondrial outer membrane enzyme glycerol-3-phosphate acyltransferase esterifies an acyl-group to the sn-1 position of sn-glycerol 3-phosphate to form 1-acyl-sn-glycerol 3-phosphate (lysophosphatidic acid or LPA). Third, the enzyme 1-acyl-sn-glycerol-3-phosphate acyltransferase converts LPA into phosphatidic acid (PA or 1,2-diacyl-sn-glycerol 3-phosphate) by esterifying an acyl-group to the sn-2 position of the glycerol backbone. PA is then transferred to the inner mitochondrial membrane to continue cardiolipin synthesis. Fourth, magnesium-dependent phosphatidate cytidylyltransferase catalyzes the conversion of PA into CDP-diacylglycerol. Fifth, CDP-diacylglycerol--glycerol-3-phosphate 3-phosphatidyltransferase synthesizes phosphatidylglycerophosphate (PGP). Sixth, phosphatidylglycerophosphatase and protein-tyrosine phosphatase dephosphorylates PGP to form phosphatidylglycerol (PG). Last, cardiolipin synthase catalyzes the synthesis of cardiolipin by transferring a phosphatidyl group from a second CDP-diacylglycerol to PG. It requires a divalent metal cation cofactor. Newly synthesized cardiolipins undergo remodeling, a process carried out by the enzyme tafazzin. A mutated tafazzin gene disrupts this post-synthetic remodeling and causes Barth syndrome (BTHS), an X-linked human disease (PMID: 16973164). BTHS patients seem to lack acyl specificity and consequently, many potential cardiolipin species can exist (PMID: 16226238).

Proteins:
Phosphatidate cytidylyltransferase 2 (CDS2, O95674); Cardiolipin synthase (CRLS1, Q9UJA2); CDP-diacylglycerol--glycerol-3-phosphate 3-phosphatidyltransferase, mitochondrial (PGS1, Q32NB8); Glycerol-3-phosphate acyltransferase 1, mitochondrial (GPAM, Q9HCL2); Glycerol-3-phosphate dehydrogenase [NAD(+)], cytoplasmic (GPD1, P21695); Phosphatidylglycerophosphatase and protein-tyrosine phosphatase 1 (PTPMT1, Q8WUK0); 1-acyl-sn-glycerol-3-phosphate acyltransferase epsilon (AGPAT5, Q9NUQ2)

Metabolites:
Anteisotridecanoyl-CoA; CDP-DG(a-13:0/a-13:0); CDP-DG(a-15:0/i-19:0); CL(a-13:0/a-13:0/a-15:0/i-19:0); Coenzyme A; Cytidine monophosphate; Cytidine triphosphate; Dihydroxyacetone phosphate; Glycerol 3-phosphate; Hydrogen Ion; LPA(a-13:0/0:0); NAD; NADH; PA(a-13:0/a-13:0); PG(a-13:0/a-13:0); PGP(a-13:0/a-13:0); Phosphate; Pyrophosphate; Water

Steps:
1. NADH + Dihydroxyacetone phosphate + Hydrogen Ion => NAD + Glycerol 3-phosphate; catalysed by Glycerol-3-phosphate dehydrogenase [NAD(+)], cytoplasmic (GPD1)
2. Anteisotridecanoyl-CoA + Glycerol 3-phosphate => Coenzyme A + LPA(a-13:0/0:0); catalysed by Glycerol-3-phosphate acyltransferase 1, mitochondrial (GPAM)
3. Anteisotridecanoyl-CoA + LPA(a-13:0/0:0) => Coenzyme A + PA(a-13:0/a-13:0); catalysed by 1-acyl-sn-glycerol-3-phosphate acyltransferase epsilon (AGPAT5)
4. Cytidine triphosphate + PA(a-13:0/a-13:0) => CDP-DG(a-13:0/a-13:0) + Pyrophosphate; catalysed by Phosphatidate cytidylyltransferase 2 (CDS2); EC 2.7.7.41
5. CDP-DG(a-13:0/a-13:0) + Glycerol 3-phosphate => Cytidine monophosphate + PGP(a-13:0/a-13:0); catalysed by CDP-diacylglycerol--glycerol-3-phosphate 3-phosphatidyltransferase, mitochondrial (PGS1); EC 2.7.8.5
6. Water + PGP(a-13:0/a-13:0) => Phosphate + PG(a-13:0/a-13:0); catalysed by Phosphatidylglycerophosphatase and protein-tyrosine phosphatase 1 (PTPMT1)
7. CDP-DG(a-15:0/i-19:0) + PG(a-13:0/a-13:0) => Cytidine monophosphate + CL(a-13:0/a-13:0/a-15:0/i-19:0); catalysed by Cardiolipin synthase (CRLS1)

Linked pathways:
Glycolysis via Dihydroxyacetone phosphate

References:
PMID 16678169, PMID 21173190, PMID 22409430, PMID 18238778, PMID 16460752, PMID 24549054, PMID 7772607, PMID 14702039, PMID 17974005